One subsystem of CH (cumbof/muODE), a genome-scale metabolic model of an organism or community that the file does not name: 7 reactions and 2 genes.

reaction | equation | compartment | EC | gene rule | PMID
L-Aspartate:2-oxoglutarate aminotransferase | 2-Oxoglutarate + L-Aspartate <-> Oxaloacetate + L-Glutamate | cytosol | 2.6.1.1, 2.6.1.57, 2.6.1.27 | CP036523_1_1807 or CP036523_1_2234 | -
L-Phenylalanine:2-oxoglutarate aminotransferase | 2-Oxoglutarate + L-Phenylalanine <-> L-Glutamate + Phenylpyruvate | cytosol | 2.6.1.1, 2.6.1.57, 2.6.1.27 | CP036523_1_1807 or CP036523_1_2234 | -
L-Tyrosine:2-oxoglutarate aminotransferase | 2-Oxoglutarate + L-Tyrosine <-> L-Glutamate + p-hydroxyphenylpyruvate | cytosol | 2.6.1.1, 2.6.1.57, 2.6.1.27 | CP036523_1_1807 or CP036523_1_2234 | -
L-Cysteine:2-oxoglutarate aminotransferase | 2-Oxoglutarate + L-Cysteine <-> L-Glutamate + Mercaptopyruvate | cytosol | 2.6.1.1, 2.6.1.57, 2.6.1.27 | CP036523_1_1807 or CP036523_1_2234 | -
L-Cysteate:2-oxoglutarate aminotransferase | 2-Oxoglutarate + L-Cysteate <-> L-Glutamate + 3-Sulfopyruvate | cytosol | 2.6.1.1, 2.6.1.57, 2.6.1.27 | CP036523_1_1807 or CP036523_1_2234 | -
3-Sulfino-L-alanine:2-oxoglutarate aminotransferase | 2-Oxoglutarate + 3-Sulfinoalanine <-> L-Glutamate + 3-Sulfinopyruvate | cytosol | 2.6.1.1, 2.6.1.57, 2.6.1.27 | CP036523_1_1807 or CP036523_1_2234 | -
L-erythro-4-Hydroxyglutamate:2-oxoglutarate aminotransferase | 2-Oxoglutarate + (2S,4R)-2-amino-4-hydroxypentanedioate <-> L-Glutamate + (2R)-2-hydroxy-4-oxopentanedioate | cytosol | 2.6.1.1, 2.6.1.57, 2.6.1.27 | CP036523_1_1807 or CP036523_1_2234 | -

Subsystem: sulfolactate degradation III